BA (cumbof/muODE): pyruvate fermentation to butanol I
Organism: an organism or community that the file does not name
9 reactions and 5 genes.

reaction | equation | compartment | EC | gene rule | PMID
Ethanol:NADP+ oxidoreductase | NADP + Ethanol <=> H+ + NADPH + Acetaldehyde | cytosol | 1.1.1.2 | AP009256_1_1451 or AP009256_1_330 or AP009256_1_414 or AP009256_1_906 | -
Glycerol:NADP+ oxidoreductase | NADP + Glycerol <=> H+ + NADPH + D-Glyceraldehyde | cytosol | 1.1.1.21 | AP009256_1_1184 or AP009256_1_1451 or AP009256_1_330 or AP009256_1_414 or AP009256_1_906 | -
butanal:NAD+ oxidoreductase (CoA-acylating) | NAD + CoA + Butanal <=> H+ + NADH + Butyryl-CoA | cytosol | 1.2.1.10 | AP009256_1_330 | -
butanal:NADP+ oxidoreductase (CoA-acylating) | NADP + CoA + Butanal <=> H+ + NADPH + Butyryl-CoA | cytosol | 1.2.1.57 | AP009256_1_330 | -
(R)-Mevalonate:NADP+ oxidoreductase | NADPH + Mevaldate => NADP + Mevalonic acid | cytosol | 1.1.1.2 | AP009256_1_1451 or AP009256_1_330 or AP009256_1_414 or AP009256_1_906 | -
indole-3-ethanol:NADP+ oxidoreductase | NADP + Tryptophol <=> H+ + NADPH + Indoleacetaldehyde | cytosol | 1.1.1.2 | AP009256_1_1451 or AP009256_1_330 or AP009256_1_414 or AP009256_1_906 | -
rxn02527 | H+ + NADH + Butanal <=> NAD + n-Butanol | cytosol | 1.1.1.- | AP009256_1_330 or AP009256_1_414 | -
rxn02528 | H+ + NADPH + Butanal <=> NADP + n-Butanol | cytosol | 1.1.1.2 | AP009256_1_1451 or AP009256_1_330 or AP009256_1_414 or AP009256_1_906 | -
6-Hydroxyhexanoate:NADP+ oxidoreductase | NADP + 6-Hydroxyhexanoate <=> H+ + NADPH + 6-Oxohexanoate | cytosol | 1.1.1.2 | AP009256_1_1451 or AP009256_1_330 or AP009256_1_414 or AP009256_1_906 | -